Pyruvate Metabolism in Komagataella pastoris
Subsystem of Pichia pastoris GEM model (genmnz/ashry), a genome-scale metabolic model of Komagataella pastoris. It holds 34 reactions.

1. methylglyoxal synthase (MGSA), EC 4.2.3.3
   Dihydroxyacetone phosphate => Phosphate + Methylglyoxal  (cytosol)

2. lactoylglutathione lyase (LGTHL), EC 4.4.1.5
   Reduced glutathione + Methylglyoxal <=> (R)-S-Lactoylglutathione  (cytosol)

3. hydroxyacylglutathione hydrolase (GLYOX), EC 3.1.2.6
   H2O + (R)-S-Lactoylglutathione => H+ + Reduced glutathione + D-Lactate  (cytosol)

4. D-lactate dehydrogenase, cytosolic/mitochondrial (D_LACDcm), EC 1.1.2.3
   2 Ferricytochrome c [mitochondria] + D-Lactate [cytosol] => 2 H+ [cytosol] + 2 Ferrocytochrome C [mitochondria] + Pyruvate [cytosol]

5. pyruvate decarboxylase (acetoin-forming) (PYRDC2)
   H+ + Pyruvate + Acetaldehyde => CO2 + (R)-Acetoin  (cytosol)

6. pyruvate carboxylase (PC), EC 6.4.1.1
   ATP + Pyruvate + Bicarbonate => H+ + Phosphate + ADP + Oxaloacetate  (cytosol)

7. phosphoenolpyruvate carboxykinase (PPCK), EC 4.1.1.49
   ATP + Oxaloacetate => CO2 + ADP + Phosphoenolpyruvate  (cytosol)

8. pyruvate decarboxylase (PYRDC), EC 4.1.1.1
   H+ + Pyruvate => CO2 + Acetaldehyde  (cytosol)

9. aldehyde dehydrogenase (acetaldehyde, NADP) (ALDD2y), EC 1.2.1.4
   H2O + NADP + Acetaldehyde => 2 H+ + NADPH + Acetate  (cytosol)

10. acetyl-CoA synthetase (ACS), EC 6.2.1.1
   ATP + CoA + Acetate => Diphosphate + AMP + Acetyl-CoA  (cytosol)

11. acetyl-CoA hydrolase (ACOAH), EC 3.1.2.1
   H2O + Acetyl-CoA => H+ + CoA + Acetate  (cytosol)

12. malate synthase (MALS), EC 2.3.3.9
   H2O + Acetyl-CoA + Glyoxylate => H+ + CoA + L-Malate  (cytosol)

13. malic enzyme (NAD) (ME1), EC 1.1.1.38
   NAD+ + L-Malate => CO2 + NADH + Pyruvate  (cytosol)

14. aldehyde dehydrogenase (acetaldehyde, NAD) (ALDD2x), EC 1.2.1.3
   H2O + NAD+ + Acetaldehyde => 2 H+ + NADH + Acetate  (cytosol)

15. alcohol dehydrogenase (ethanol) (ALCD2x), EC 1.1.1.1
   NAD+ + Ethanol <=> H+ + NADH + Acetaldehyde  (cytosol)

16. L-Lactaldehyde:NADP+ 1-oxidoreductase (LALDO3), EC 1.1.1.21
   H+ + NADPH + Methylglyoxal => NADP + L-Lactaldehyde  (cytosol)

17. acetyl-CoA synthetase (ACSp), EC 6.2.1.1
   CoA + ATP + Acetate => Acetyl-CoA + Diphosphate + AMP  (peroxisome)

18. malate synthase (MALSp), EC 2.3.3.9
   H2O + Acetyl-CoA + Glyoxylate => CoA + L-Malate + H+  (peroxisome)

19. aldehyde dehydrogenase (acetylaldehyde, NADP), mitochondrial (ALDD2ym), EC 1.2.1.4
   H2O + NADP + Acetaldehyde => 2 H+ + NADPH + Acetate  (mitochondria)

20. acetyl-CoA synthetase (ACSm), EC 6.2.1.1
   ATP + CoA + Acetate => Diphosphate + AMP + Acetyl-CoA  (mitochondria)

21. acetyl-CoA hydrolase, mitochondrial (irreversible) (ACOAHim), EC 3.1.2.1
   H2O + Acetyl-CoA => H+ + CoA + Acetate  (mitochondria)

22. homocitrate synthase (HCITSm), EC 2.3.3.14
   H2O + Acetyl-CoA + 2-Oxoglutarate => H+ + CoA + Homocitrate  (mitochondria)

23. homocitrate synthase (HCITSn), EC 4.1.3.21
   H2O + 2-Oxoglutarate + Acetyl-CoA => H+ + CoA + Homocitrate  (nucleus)

24. malic enzyme (NADP), mitochondrial (ME2m), EC 1.1.1.40
   NADP + L-Malate => Pyruvate + CO2 + NADPH  (mitochondria)

25. pyruvate dehydrogenase (lipoamide) (PDHa1), EC 1.2.4.1
   H+ + Thiamine diphosphate + Pyruvate => CO2 + 2-(alpha-Hydroxyethyl)thiamine diphosphate  (mitochondria)

26. pyruvate dehydrogenase (lipoamide) (PDHa2), EC 1.2.4.1
   2-(alpha-Hydroxyethyl)thiamine diphosphate + Lipoamide => H+ + Thiamine diphosphate + [Dihydrolipoyllysine-residue acetyltransferase] S-acetyldihydrolipoyllysine  (mitochondria)

27. pyruvate dehydrogenase (dihydrolipoamide) reversible (PDHbrm), EC 2.3.1.12
   H+ + CoA + [Dihydrolipoyllysine-residue acetyltransferase] S-acetyldihydrolipoyllysine => Acetyl-CoA + Dihydrolipoamide  (mitochondria)

28. acetyl-CoA C-acetyltransferase, mitochondrial (ACACT1x), EC 2.3.1.9
   CoA + Acetoacetyl-CoA => 2 Acetyl-CoA  (peroxisome)

29. L-Lactate dehydrogenase, mitochondrial (L_LACDm), EC 1.1.2.3
   2 Ferricytochrome c + L-Lactate => 2 H+ + Pyruvate + 2 Ferrocytochrome C  (mitochondria)

30. aldehyde dehydrogenase (acetylaldehyde, NAD), mitochondrial (ALDD2xm), EC 1.2.1.3
   H2O + NAD+ + Acetaldehyde => 2 H+ + NADH + Acetate  (mitochondria)

31. D-lactate dehydrogenase, mitochondrial (D_LACDm), EC 1.1.2.3
   2 Ferricytochrome c + D-Lactate => 2 H+ + Pyruvate + 2 Ferrocytochrome C  (mitochondria)

32. malic enzyme (NAD), mitochondrial (ME1m), EC 1.1.1.38
   NAD+ + L-Malate => Pyruvate + CO2 + NADH  (mitochondria)

33. L-Lactate dehydrogenase, cytosolic/mitochondrial (L_LACD2cm), EC 1.1.2.3
   2 Ferricytochrome c [mitochondria] + L-Lactate [cytosol] => 2 H+ [cytosol] + 2 Ferrocytochrome C [mitochondria] + Pyruvate [cytosol]

34. alcohol dehydrogenase, reverse rxn (acetaldehyde -> ethanol), mitochondrial (ALCD2irm), EC 1.1.1.1
   H+ + NADH + Acetaldehyde => NAD+ + Ethanol  (mitochondria)